One subsystem of AGORA2 Escherichia coli MP020940 1, a genome-scale metabolic model of Escherichia coli MP020940 1, version 2.01: 4 reactions and 6 genes.

1. Adenine Phosphoribosyltransferase, EC 2.4.2.7, 2.4.2.8
   Adenine + 5-Phospho-alpha-D-ribose 1-diphosphate -> AMP + Diphosphate  (cytosol)
   Genes: ECMP0209401_RS03325 or WP_000127356.1
   Rhea 16612; KEGG R00190; MetaNetX MNXR95482

2. Guanine Phosphoribosyltransferase, EC 2.4.2.22, 2.4.2.7, 2.4.2.8
   Guanine + 5-Phospho-alpha-D-ribose 1-diphosphate -> GMP + Diphosphate  (cytosol)
   Genes: ECMP0209401_RS01405 or ECMP0209401_RS02125
   Rhea 25427; KEGG R01229; MetaNetX MNXR100409

3. Hypoxanthine Phosphoribosyltransferase (Hypoxanthine), EC 2.4.2.8
   Hypoxanthine + 5-Phospho-alpha-D-ribose 1-diphosphate -> IMP + Diphosphate  (cytosol)
   Genes: ECMP0209401_RS01405
   Rhea 17976; KEGG R01132; MetaNetX MNXR100752

4. uracil phosphoribosyltransferase, EC 2.4.2.9
   5-Phospho-alpha-D-ribose 1-diphosphate + uracil -> Diphosphate + UMP  (cytosol)
   Genes: unknown gene and (ECMP0209401_RS15015 or WP_001295473.1)
   KEGG R00966; MetaNetX MNXR105142

Subsystem: Nucleotide salvage pathway